Cardiolipin Biosynthesis CL(a-13:0/14:0/i-14:0/i-20:0) (SMP0230765)

Organism: Homo sapiens
Category: Metabolite Pathway / Metabolic

Description
Cardiolipin (CL) is an important component of the inner mitochondrial membrane where it constitutes about 20% of the total lipid composition. It is essential for the optimal function of numerous enzymes that are involved in mitochondrial energy metabolism (Wikipedia). Cardiolipin biosynthesis occurs mainly in the mitochondria, but there also exists an alternative synthesis route for CDP-diacylglycerol that takes place in the endoplasmic reticulum. This second route may supplement this pathway. All membrane-localized enzymes are coloured dark green in the image. First, dihydroxyacetone phosphate (or glycerone phosphate) from glycolysis is used by the cytosolic enzyme glycerol-3-phosphate dehydrogenase [NAD(+)] to synthesize sn-glycerol 3-phosphate. Second, the mitochondrial outer membrane enzyme glycerol-3-phosphate acyltransferase esterifies an acyl-group to the sn-1 position of sn-glycerol 3-phosphate to form 1-acyl-sn-glycerol 3-phosphate (lysophosphatidic acid or LPA). Third, the enzyme 1-acyl-sn-glycerol-3-phosphate acyltransferase converts LPA into phosphatidic acid (PA or 1,2-diacyl-sn-glycerol 3-phosphate) by esterifying an acyl-group to the sn-2 position of the glycerol backbone. PA is then transferred to the inner mitochondrial membrane to continue cardiolipin synthesis. Fourth, magnesium-dependent phosphatidate cytidylyltransferase catalyzes the conversion of PA into CDP-diacylglycerol. Fifth, CDP-diacylglycerol--glycerol-3-phosphate 3-phosphatidyltransferase synthesizes phosphatidylglycerophosphate (PGP). Sixth, phosphatidylglycerophosphatase and protein-tyrosine phosphatase dephosphorylates PGP to form phosphatidylglycerol (PG). Last, cardiolipin synthase catalyzes the synthesis of cardiolipin by transferring a phosphatidyl group from a second CDP-diacylglycerol to PG. It requires a divalent metal cation cofactor.

Reactions among these elements
1. Dihydroxyacetone phosphate + NADH => Glycerol 3-phosphate + NAD; enzyme: Glycerol-3-phosphate dehydrogenase [NAD(+)], cytoplasmic (GPD1)
2. Anteisotridecanoyl-CoA + Glycerol 3-phosphate => Coenzyme A + LysoPA(a-13:0/0:0); enzyme: Glycerol-3-phosphate acyltransferase (GPAM)

Proteins
Glycerol-3-phosphate dehydrogenase [NAD(+)], cytoplasmic (GPD1, P21695); 1-Acyl-sn-glycerol-3-phosphate acyltransferase epsilon (AGPAT5, Q9NUQ2); Phosphatidate cytidylyltransferase 2 (CDS2, O95674); CDP-diacylglycerol--glycerol-3-phosphate 3-phosphatidyltransferase, mitochondrial (PGS1, Q32NB8); Phosphatidylglycerophosphatase and protein-tyrosine phosphatase 1 (PTPMT1, Q8WUK0); Cardiolipin synthase (CRLS1, Q9UJA2); Glycerol-3-phosphate acyltransferase

Genes in the diagram
GPAM

Metabolites
Anteisotridecanoyl-CoA; CDP-DG(i-14:0/i-20:0); Coenzyme A; Cytidine monophosphate; Cytidine triphosphate; Dihydroxyacetone phosphate; Glycerol 3-phosphate; Hydrogen Ion; LysoPA(a-13:0/0:0); NAD; NADH; PG(16:0/16:0); Phosphate; Pyrophosphate; Tetradecanoyl-CoA ; Water

References
PMID 16678169, PMID 21173190, PMID 22409430, PMID 18238778, PMID 16460752, PMID 24549054, PMID 7772607, PMID 14702039, PMID 17974005